One subsystem of Path2Models BMID000000141302, a genome-scale metabolic model of Corynebacterium variabile (strain DSM 44702 / JCM 12073 / NCIMB 30131): 1 reaction and 2 genes.
The model assigns no subsystems; reactions are grouped by the KEGG pathway of their KEGG reaction, so a group may be only a fragment of its pathway. Arrows are two-way because the pipeline did not curate directions.

1. dTDPglucose 4,6-hydro-lyase, EC 4.2.1.46
   H2O + dTDP-4-dehydro-6-deoxy-alpha-D-glucose ⇌ dTDP-alpha-D-glucose  (intracellular)
   Genes: CVAR_2724 or MetaCyc_GHOU_2805_MONOMER

Subsystem: Biosynthesis of vancomycin group antibiotics